# Glycine, serine and threonine metabolism - Enterobacter sp. AN-K1
KEGG pathway enk00260
Organism: Enterobacter sp. AN-K1 (Prokaryotes > Bacteria > Enterobacteria > Enterobacter)
Projected from a reference pathway through KEGG orthologs, so not all of it need apply to this organism.
Class: Metabolism > Amino acid metabolism

Serine is derived from 3-phospho-D-glycerate, an intermediate of glycolysis, and glycine is derived from serine. Threonine is an essential amino acid, which animals cannot synthesize. In bacteria and plants, threonine is derived from aspartate.

Threonine biosynthesis, aspartate => homoserine => threonine (module M00018, complete in this genome)
1) L-Aspartate => 4-Phospho-L-aspartate. ATP + L-Aspartate <=> ADP + 4-Phospho-L-aspartate (R00480, EC 2.7.2.4). Catalysed by aspartate kinase: lysC (LOC22_12265); bifunctional aspartokinase / homoserine dehydrogenase 1: thrA (LOC22_14085); bifunctional aspartokinase / homoserine dehydrogenase 2: LOC22_10085.
2) 4-Phospho-L-aspartate => L-Aspartate 4-semialdehyde. L-Aspartate 4-semialdehyde + Orthophosphate + NADP+ <=> 4-Phospho-L-aspartate + NADPH + H+ (R02291, EC 1.2.1.11). Catalysed by aspartate-semialdehyde dehydrogenase: asd (LOC22_09135).
3) L-Aspartate 4-semialdehyde <=> L-Homoserine. L-Homoserine + NAD+ <=> L-Aspartate 4-semialdehyde + NADH + H+ (R01773, EC 1.1.1.3). Catalysed by bifunctional aspartokinase / homoserine dehydrogenase 1: thrA; bifunctional aspartokinase / homoserine dehydrogenase 2: LOC22_10085. Alternatively: L-Homoserine + NADP+ <=> L-Aspartate 4-semialdehyde + NADPH + H+ (R01775, EC 1.1.1.3). Catalysed by bifunctional aspartokinase / homoserine dehydrogenase 1: thrA; bifunctional aspartokinase / homoserine dehydrogenase 2: LOC22_10085.
4) L-Homoserine => O-Phospho-L-homoserine. ATP + L-Homoserine <=> ADP + O-Phospho-L-homoserine (R01771, EC 2.7.1.39). Catalysed by homoserine kinase: thrB (LOC22_14090).
5) O-Phospho-L-homoserine => L-Threonine. O-Phospho-L-homoserine + H2O <=> L-Threonine + Orthophosphate (R01466, EC 4.2.3.1). Catalysed by threonine synthase: thrC (LOC22_14095).

Serine biosynthesis, glycerate-3P => serine (module M00020, complete in this genome)
1) 3-Phospho-D-glycerate <=> 3-Phosphonooxypyruvate. 3-Phospho-D-glycerate + NAD+ <=> 3-Phosphonooxypyruvate + NADH + H+ (R01513, EC 1.1.1.95). Catalysed by D-3-phosphoglycerate dehydrogenase / 2-oxoglutarate reductase: serA (LOC22_06720).
2) 3-Phosphonooxypyruvate <=> O-Phospho-L-serine. O-Phospho-L-serine + 2-Oxoglutarate <=> 3-Phosphonooxypyruvate + L-Glutamate (R04173, EC 2.6.1.52). Catalysed by phosphoserine aminotransferase: serC (LOC22_18205).
3) O-Phospho-L-serine => L-Serine. O-Phospho-L-serine + H2O <=> L-Serine + Orthophosphate (R00582, EC 3.1.3.3). Catalysed by phosphoserine phosphatase: serB (LOC22_14005).

Betaine biosynthesis, choline => betaine (module M00555, complete in this genome)
1) Choline => Betaine aldehyde. Choline + Acceptor <=> Betaine aldehyde + Reduced acceptor (R01025, EC 1.1.99.1). Catalysed by choline dehydrogenase: betA (LOC22_16445).
2) Betaine aldehyde => Betaine. Betaine aldehyde + NAD+ + H2O <=> Betaine + NADH + 2 H+ (R02565, EC 1.2.1.8). Catalysed by betaine-aldehyde dehydrogenase: betB (LOC22_16450). Alternatively: Betaine aldehyde + NADP+ + H2O <=> Betaine + NADPH + 2 H+ (R02566, EC 1.2.1.8). Catalysed by betaine-aldehyde dehydrogenase: betB.

Glycine cleavage system (module M00621, complete in this genome)
1) Glycine + Lipoylprotein <=> [Protein]-S8-aminomethyldihydrolipoyllysine + CO2 (R03425, EC 1.4.4.2). Catalysed by glycine cleavage system P protein (glycine dehydrogenase): gcvP (LOC22_06670).
2) [Protein]-S8-aminomethyldihydrolipoyllysine + Tetrahydrofolate <=> Dihydrolipoylprotein + 5,10-Methylenetetrahydrofolate + Ammonia (R04125, EC 2.1.2.10). Catalysed by glycine cleavage system T protein (aminomethyltransferase): gcvT (LOC22_06680).
3) Dihydrolipoylprotein => Lipoylprotein. Dihydrolipoylprotein + NAD+ <=> Lipoylprotein + NADH + H+ (R03815, EC 1.8.1.4). Catalysed by dihydrolipoyl dehydrogenase: lpdA (LOC22_14605).
4) From the substrate of step 2: Glycine + Tetrahydrofolate => Ammonia + 5,10-Methylenetetrahydrofolate. Glycine + Tetrahydrofolate + NAD+ <=> 5,10-Methylenetetrahydrofolate + Ammonia + CO2 + NADH + H+ (R01221, EC 1.4.1.27). Catalysed by glycine cleavage system P protein (glycine dehydrogenase): gcvP; dihydrolipoyl dehydrogenase: lpdA; glycine cleavage system T protein (aminomethyltransferase): gcvT; glycine cleavage system H protein: gcvH (LOC22_06675).

Further reactions
L-Aspartate 4-semialdehyde => L-2,4-Diaminobutanoate. L-Glutamate + L-Aspartate 4-semialdehyde <=> 2-Oxoglutarate + L-2,4-Diaminobutanoate (R06977, EC 2.6.1.76). Catalysed by diaminobutyrate-2-oxoglutarate transaminase: LOC22_02875.
Glycine <=> L-Serine. 5,10-Methylenetetrahydrofolate + Glycine + H2O <=> Tetrahydrofolate + L-Serine (R00945, EC 2.1.2.1). Catalysed by glycine hydroxymethyltransferase: LOC22_04500.
L-Serine => Pyruvate. L-Serine <=> Pyruvate + Ammonia (R00220, EC 4.3.1.17, 4.3.1.19). Catalysed by L-serine dehydratase: sdaA (LOC22_01100), LOC22_06170; threonine dehydratase: tdcB (LOC22_07720), ilvA (LOC22_09920).
L-Serine + L-Homocysteine => L-Cystathionine. L-Serine + L-Homocysteine <=> L-Cystathionine + H2O (R01290, EC 4.2.1.22). Catalysed by cystathionine beta-synthase: LOC22_19830.
L-2,4-Diaminobutanoate => 1,3-Diaminopropane. L-2,4-Diaminobutanoate <=> 1,3-Diaminopropane + CO2 (R07650, EC 4.1.1.86). Catalysed by L-2,4-diaminobutyrate decarboxylase: LOC22_02880.
L-Threonine <=> Glycine. L-Threonine <=> Glycine + Acetaldehyde (R00751, EC 4.1.2.48). Catalysed by threonine aldolase: ltaE (LOC22_18040).
Glycine <=> L-2-Amino-3-oxobutanoic acid. Acetyl-CoA + Glycine <=> CoA + L-2-Amino-3-oxobutanoic acid (R00371, EC 2.3.1.29). Catalysed by glycine C-acetyltransferase: kbl (LOC22_11560).
Aminoacetone => Methylglyoxal. Aminoacetone + H2O + Oxygen <=> Methylglyoxal + Ammonia + Hydrogen peroxide (R02529, EC 1.4.3.21). Catalysed by primary-amine oxidase: tynA (LOC22_20685).
Glycine <=> L-Allothreonine. L-Allothreonine <=> Glycine + Acetaldehyde (R06171, EC 4.1.2.48). Catalysed by threonine aldolase: ltaE.
L-Allothreonine => L-2-Amino-3-oxobutanoic acid. L-Allothreonine + NADP+ <=> L-2-Amino-3-oxobutanoic acid + NADPH + H+ (R10851, EC 1.1.1.381). Catalysed by 3-hydroxy acid dehydrogenase / malonic semialdehyde reductase: ydfG (LOC22_20575).
L-Threonine => 2-Oxobutanoate. L-Threonine <=> 2-Oxobutanoate + Ammonia (R00996, EC 4.3.1.19). Catalysed by threonine dehydratase: tdcB, ilvA.
L-Threonine => L-2-Amino-3-oxobutanoic acid. L-Threonine + NAD+ <=> L-2-Amino-3-oxobutanoic acid + NADH + H+ (R01465, EC 1.1.1.103). Catalysed by threonine 3-dehydrogenase: tdh (LOC22_11565).
L-Serine <=> D-Serine (R00589, EC 5.1.1.10). Catalysed by amino-acid racemase: LOC22_06370.
D-Serine <=> Pyruvate. D-Serine <=> Pyruvate + Ammonia (R00221, EC 4.3.1.18). Catalysed by D-serine dehydratase: dsdA (LOC22_10890).
L-Serine => L-Cysteine. L-Serine + Hydrogen sulfide <=> L-Cysteine + H2O (R00891, EC 4.2.1.22). Catalysed by cystathionine beta-synthase: LOC22_19830.
L-Serine => Phosphatidylserine. CDP-diacylglycerol + L-Serine <=> CMP + Phosphatidylserine (R01800, EC 2.7.8.8). Catalysed by CDP-diacylglycerol---serine O-phosphatidyltransferase: pssA (LOC22_05005).
L-Serine => L-Tryptophan. L-Serine + Indoleglycerol phosphate <=> L-Tryptophan + D-Glyceraldehyde 3-phosphate + H2O (R02722, EC 4.2.1.20). Catalysed by tryptophan synthase alpha chain: trpA (LOC22_00435); tryptophan synthase beta chain: trpB (LOC22_00430).
D-Glycerate <=> Hydroxypyruvate. D-Glycerate + NAD+ <=> Hydroxypyruvate + NADH + H+ (R01388, EC 1.1.1.81). Catalysed by glyoxylate/hydroxypyruvate/2-ketogluconate reductase: ghrB (LOC22_11940); glyoxylate/hydroxypyruvate reductase: ghrA (LOC22_18690).
D-Glycerate <=> Hydroxypyruvate. D-Glycerate + NADP+ <=> Hydroxypyruvate + NADPH + H+ (R01392, EC 1.1.1.79, 1.1.1.81). Catalysed by glyoxylate/hydroxypyruvate/2-ketogluconate reductase: ghrB; glyoxylate/hydroxypyruvate reductase: ghrA.
D-Glycerate => 2-Phospho-D-glycerate. D-Glycerate + ATP <=> 2-Phospho-D-glycerate + ADP (R08572, EC 2.7.1.165). Catalysed by glycerate 2-kinase: LOC22_06115, garK (LOC22_07735).
2-Phospho-D-glycerate <=> 3-Phospho-D-glycerate (R01518, EC 5.4.2.11, 5.4.2.12). Catalysed by 2,3-bisphosphoglycerate-dependent phosphoglycerate mutase: gpmA (LOC22_17280); 2,3-bisphosphoglycerate-independent phosphoglycerate mutase: gpmM (LOC22_11595); 2,3-bisphosphoglycerate-dependent phosphoglycerate mutase: gpmB (LOC22_14050).

Modules complete in this genome
Serine biosynthesis, glycerate-3P => serine (M00020)
Threonine biosynthesis, aspartate => homoserine => threonine (M00018)
Betaine biosynthesis, choline => betaine (M00555)
Glycine cleavage system (M00621)
